Pathway: Metabolic pathways - Lichenicola cladoniae (part 7 of 8)
KEGG pathway lck01100
Organism: Lichenicola cladoniae (Prokaryotes > Bacteria > Alphaproteobacteria > Lichenicola)
Genes are placed on KEGG's reference pathway by orthology. The organism may not use every step.

[Further reactions]
  2-Polyprenyl-6-methoxyphenol <=> 2-Polyprenyl-6-methoxy-1,4-benzoquinone. 2-Polyprenyl-6-methoxyphenol + Oxygen <=> 2-Polyprenyl-6-methoxy-1,4-benzoquinone + H2O (R08773, EC 1.14.13.-). Catalysed by 2-octaprenyl-6-methoxyphenol hydroxylase: HN018_02995.
  2-Polyprenyl-6-methoxy-1,4-benzoquinone <=> 2-Polyprenyl-3-methyl-6-methoxy-1,4-benzoquinone. 2-Polyprenyl-6-methoxy-1,4-benzoquinone + S-Adenosyl-L-methionine <=> 2-Polyprenyl-3-methyl-6-methoxy-1,4-benzoquinone + S-Adenosyl-L-homocysteine (R08774). Catalysed by demethylmenaquinone methyltransferase / 2-methoxy-6-polyprenyl-1,4-benzoquinol methylase: HN018_09090.
  2-Polyprenyl-3-methyl-6-methoxy-1,4-benzoquinone <=> 2-Polyprenyl-3-methyl-5-hydroxy-6-methoxy-1,4-benzoquinone. 2-Polyprenyl-3-methyl-6-methoxy-1,4-benzoquinone + Reduced acceptor + Oxygen <=> 2-Polyprenyl-3-methyl-5-hydroxy-6-methoxy-1,4-benzoquinone + Acceptor + H2O (R08775, EC 1.14.13.-). Catalysed by 3-demethoxyubiquinol 3-hydroxylase: HN018_16815.
  Links Ubiquinol and Ubiquinone. 2 Ubiquinol + Oxygen + 4 H+ <=> 2 Ubiquinone + 2 H2O + 4 H+ (R11325, EC 7.1.1.7). Catalysed by cytochrome bd ubiquinol oxidase subunit I: HN018_06140; cytochrome bd ubiquinol oxidase subunit II: cydB (HN018_06135).
  Links Ubiquinol and Ubiquinone. 2 Ubiquinol + Oxygen + 8 H+ <=> 2 Ubiquinone + 2 H2O + 8 H+ (R11335, EC 7.1.1.3). Catalysed by cytochrome o ubiquinol oxidase subunit II: HN018_12520, cyoA (HN018_13520), HN018_21830, cyoA (HN018_22265); cytochrome o ubiquinol oxidase subunit I: cyoB (HN018_01815), HN018_12515, cyoB (HN018_13515), HN018_21825.
  meso-2,6-Diaminoheptanedioate <=> UDP-N-acetylmuramoyl-L-alanyl-gamma-D-glutamyl-meso-2,6-diaminopimelate. ATP + UDP-N-acetylmuramoyl-L-alanyl-D-glutamate + meso-2,6-Diaminoheptanedioate <=> ADP + Orthophosphate + UDP-N-acetylmuramoyl-L-alanyl-gamma-D-glutamyl-meso-2,6-diaminopimelate (R02788, EC 6.3.2.13). Catalysed by UDP-N-acetylmuramoyl-L-alanyl-D-glutamate--2,6-diaminopimelate ligase: HN018_14040.
  UDP-N-acetylmuramoyl-L-alanyl-gamma-D-glutamyl-meso-2,6-diaminopimelate <=> UDP-N-acetylmuramoyl-L-alanyl-D-glutamyl-6-carboxy-L-lysyl-D-alanyl-D-alanine. ATP + UDP-N-acetylmuramoyl-L-alanyl-gamma-D-glutamyl-meso-2,6-diaminopimelate + D-Alanyl-D-alanine <=> ADP + Orthophosphate + UDP-N-acetylmuramoyl-L-alanyl-D-glutamyl-6-carboxy-L-lysyl-D-alanyl-D-alanine (R04617, EC 6.3.2.10). Catalysed by UDP-N-acetylmuramoyl-tripeptide--D-alanyl-D-alanine ligase: murF (HN018_14045).
  UDP-N-acetylmuramoyl-L-alanyl-D-glutamyl-6-carboxy-L-lysyl-D-alanyl-D-alanine <=> Undecaprenyl-diphospho-N-acetylmuramoyl-L-alanyl-D-glutamyl-meso-2,6-diaminopimeloyl-D-alanyl-D-alanine. UDP-N-acetylmuramoyl-L-alanyl-D-glutamyl-6-carboxy-L-lysyl-D-alanyl-D-alanine + di-trans,poly-cis-Undecaprenyl phosphate <=> UMP + Undecaprenyl-diphospho-N-acetylmuramoyl-L-alanyl-D-glutamyl-meso-2,6-diaminopimeloyl-D-alanyl-D-alanine (R05630, EC 2.7.8.13). Catalysed by phospho-N-acetylmuramoyl-pentapeptide-transferase: HN018_14050.
  Undecaprenyl-diphospho-N-acetylmuramoyl-L-alanyl-D-glutamyl-meso-2,6-diaminopimeloyl-D-alanyl-D-alanine <=> Undecaprenyl-diphospho-N-acetylmuramoyl-(N-acetylglucosamine)-L-alanyl-D-glutamyl-meso-2,6-diaminopimeloyl-D-alanyl-D-alanine. Undecaprenyl-diphospho-N-acetylmuramoyl-L-alanyl-D-glutamyl-meso-2,6-diaminopimeloyl-D-alanyl-D-alanine + UDP-N-acetyl-alpha-D-glucosamine <=> Undecaprenyl-diphospho-N-acetylmuramoyl-(N-acetylglucosamine)-L-alanyl-D-glutamyl-meso-2,6-diaminopimeloyl-D-alanyl-D-alanine + UDP (R05032, EC 2.4.1.227). Catalysed by UDP-N-acetylglucosamine--N-acetylmuramyl-(pentapeptide) pyrophosphoryl-undecaprenol N-acetylglucosamine transferase: murG (HN018_14065).
  UDP-glucose <=> D-Glucose 1-phosphate. UDP-glucose + H2O <=> UMP + D-Glucose 1-phosphate (R00287, EC 3.6.1.9). Catalysed by nucleoside triphosphate diphosphatase: mazG.
  Sucrose <=> D-Glucose + D-Fructose. Sucrose + H2O <=> D-Fructose + D-Glucose (R00801, EC 3.2.1.20). Catalysed by alpha-glucosidase: HN018_15540.
  alpha,alpha-Trehalose <=> D-Glucose. alpha,alpha-Trehalose + H2O <=> 2 D-Glucose (R00010, EC 3.2.1.28). Catalysed by alpha,alpha-trehalase: treF (HN018_01950).
  UDP-glucose <=> alpha,alpha'-Trehalose 6-phosphate. UDP-glucose + alpha-D-Glucose 6-phosphate <=> UDP + alpha,alpha'-Trehalose 6-phosphate (R02737, EC 2.4.1.15). Catalysed by trehalose 6-phosphate synthase: HN018_07290, HN018_16825.
  alpha,alpha'-Trehalose 6-phosphate <=> alpha,alpha-Trehalose. alpha,alpha'-Trehalose 6-phosphate + H2O <=> alpha,alpha-Trehalose + Orthophosphate (R02778, EC 3.1.3.12). Catalysed by trehalose 6-phosphate phosphatase: otsB (HN018_16830).
  UDP-glucose <=> Cellulose. UDP-glucose + Cellulose <=> UDP + Cellulose (R02889, EC 2.4.1.12). Catalysed by cellulose synthase (UDP-forming): bcsA (HN018_07125).
  Cellobiose <=> D-Glucose. Cellobiose + H2O <=> 2 D-Glucose (R00306, EC 3.2.1.21). Catalysed by beta-glucosidase: HN018_00580, HN018_17460.
  Cellulose <=> Cellodextrin. Cellulose + H2O <=> Cellulose + Cellodextrin (R11307, EC 3.2.1.4). Catalysed by endoglucanase: HN018_01005, HN018_06990, HN018_13595, HN018_13605, HN018_13630, HN018_18315.
  Cellodextrin <=> Cellobiose. Cellodextrin + (n-2) H2O <=> (n-2) D-Glucose + Cellobiose (R02887, EC 3.2.1.21). Catalysed by beta-glucosidase: HN018_00580, HN018_17460.
  Cellodextrin <=> Cellobiose (R11308, EC 3.2.1.4). Catalysed by endoglucanase: HN018_01005, HN018_06990, HN018_13595, HN018_13605, HN018_13630, HN018_18315.
  beta-D-Glucoside <=> D-Glucose. beta-D-Glucoside + H2O <=> D-Glucose + ROH (R03527, EC 3.2.1.21). Catalysed by beta-glucosidase: HN018_00580, HN018_17460.
  O-Succinyl-L-homoserine <=> L-Homocysteine. O-Succinyl-L-homoserine + Hydrogen sulfide <=> L-Homocysteine + Succinate (R01288, EC 2.5.1.-). Catalysed by O-succinylhomoserine sulfhydrylase: metZ (HN018_19645).
  (Indol-3-yl)acetamide <=> Indole-3-acetate. (Indol-3-yl)acetamide + H2O <=> Indole-3-acetate + Ammonia (R03096, EC 3.5.1.4). Catalysed by amidase: HN018_05645, HN018_15175.
  3-Indoleacetonitrile <=> Indole-3-acetate. 3-Indoleacetonitrile + 2 H2O <=> Indole-3-acetate + Ammonia (R03093, EC 3.5.5.1). Catalysed by nitrilase: HN018_07245.
  3-Oxoadipyl-CoA <=> 3-Oxoadipate. Succinyl-CoA + 3-Oxoadipate <=> Succinate + 3-Oxoadipyl-CoA (R02990, EC 2.8.3.6). Catalysed by 3-oxoadipate CoA-transferase, alpha subunit: HN018_04145; 3-oxoadipate CoA-transferase, beta subunit: HN018_04140.
  3-Oxoadipate <=> 2-Maleylacetate. 3-Oxoadipate + NAD+ <=> 2-Maleylacetate + NADH + H+ (R02988, EC 1.3.1.32). Catalysed by maleylacetate reductase: HN018_04185.
  3-Oxoadipate <=> 2-Maleylacetate. 3-Oxoadipate + NADP+ <=> 2-Maleylacetate + NADPH + H+ (R02989, EC 1.3.1.32). Catalysed by maleylacetate reductase: HN018_04185.
  L-Formylkynurenine <=> Formylanthranilate. L-Formylkynurenine + H2O <=> Formylanthranilate + L-Alanine (R03936, EC 3.7.1.3). Catalysed by kynureninase: kynU.
  Anthranilate <=> L-Kynurenine. L-Kynurenine + H2O <=> Anthranilate + L-Alanine (R00987, EC 3.7.1.3). Catalysed by kynureninase: kynU.
  3-Hydroxyanthranilate <=> Cinnavalininate. 2 3-Hydroxyanthranilate + 4 Oxygen <=> Cinnavalininate + 2 Superoxide + 2 Hydrogen peroxide + 2 H+ (R02670, EC 1.11.1.21, 1.11.1.6). Catalysed by catalase: HN018_01360, HN018_19090, HN018_21920; catalase-peroxidase: katG.
  Nicotinate D-ribonucleotide <=> Nicotinate. Nicotinate D-ribonucleotide + Diphosphate + ADP + Orthophosphate <=> Nicotinate + 5-Phospho-alpha-D-ribose 1-diphosphate + ATP + H2O + H+ (R01724, EC 6.3.4.21). Catalysed by nicotinate phosphoribosyltransferase: HN018_13535.
  Nicotinate <=> Nicotinamide. Nicotinamide + H2O <=> Nicotinate + Ammonia (R01268, EC 3.5.1.19). Catalysed by nicotinamidase/pyrazinamidase: HN018_10950.
  Nicotinate D-ribonucleotide <=> Deamino-NAD+. Deamino-NAD+ + H2O <=> AMP + Nicotinate D-ribonucleotide (R03004, EC 3.6.1.22, 3.6.1.9). Catalysed by NAD+ diphosphatase: nudC (HN018_04820); nucleoside triphosphate diphosphatase: mazG.
  NAD+ <=> NADP+. ATP + NAD+ <=> ADP + NADP+ (R00104, EC 2.7.1.23). Catalysed by NAD+ kinase: HN018_00410.
  NAD+ <=> NADP+. NADPH + NAD+ <=> NADP+ + NADH (R00112, EC 1.6.1.1). Catalysed by NAD(P) transhydrogenase: sthA (HN018_14840).
  NAD+ <=> Nicotinamide. NAD+ + Histone N6-acetyl-L-lysine + H2O <=> Nicotinamide + Histone-L-lysine + O-Acetyl-ADP-ribose + H+ (R10633, EC 2.3.1.286). Catalysed by NAD-dependent protein deacetylase/lipoamidase: HN018_12010.
  NAD+ <=> Nicotinamide. NAD+ + Protein N6-acetyl-L-lysine + H2O <=> Nicotinamide + Protein lysine + O-Acetyl-ADP-ribose + H+ (R10634, EC 2.3.1.286). Catalysed by NAD-dependent protein deacetylase/lipoamidase: HN018_12010.
  dGDP <=> dGTP. dGTP + Pyruvate <=> dGDP + Phosphoenolpyruvate (R01858, EC 2.7.1.40). Catalysed by pyruvate kinase: pyk.
  dGDP <=> dGMP. ATP + dGMP <=> ADP + dGDP (R02090, EC 2.7.4.8). Catalysed by guanylate kinase: gmk.
  dCDP <=> dCMP. ATP + dCMP <=> ADP + dCDP (R01665, EC 2.7.4.25). Catalysed by CMP/dCMP kinase: HN018_04885.
  Links Enzyme N6-(lipoyl)lysine + 4-Methyl-2-oxopentanoate and [Dihydrolipoyllysine-residue (2-methylpropanoyl)transferase] S-(3-methylbutanoyl)dihydrolipoyllysine. 4-Methyl-2-oxopentanoate + Enzyme N6-(lipoyl)lysine <=> [Dihydrolipoyllysine-residue (2-methylpropanoyl)transferase] S-(3-methylbutanoyl)dihydrolipoyllysine + CO2 (R01702, EC 1.2.4.4). Catalysed by 2-oxoisovalerate dehydrogenase E1 component subunit alpha: HN018_13280; 2-oxoisovalerate dehydrogenase E1 component subunit beta: HN018_13275.
  L-Alanine <=> D-Alanine (R00401, EC 5.1.1.1). Catalysed by alanine racemase: alr (HN018_02075).
  2,3-Dihydroxytoluene <=> 2-Hydroxy-6-keto-2,4-heptadienoate. 2,3-Dihydroxytoluene + Oxygen <=> 2-Hydroxy-6-keto-2,4-heptadienoate (R04089, EC 1.13.11.2). Catalysed by catechol 2,3-dioxygenase: HN018_24405.
  Formate <=> Oxalate. Oxalate <=> Formate + CO2 (R00522, EC 4.1.1.2). Catalysed by oxalate decarboxylase: HN018_04995, HN018_23020.
  4-Guanidinobutanamide <=> 4-Guanidinobutanoate. 4-Guanidinobutanamide + H2O <=> 4-Guanidinobutanoate + Ammonia (R03180, EC 3.5.1.4). Catalysed by amidase: HN018_05645, HN018_15175.
  L-Arginine <=> D-Arginine (R00567, EC 5.1.1.10). Catalysed by amino-acid racemase: HN018_11360.
  Indole <=> L-Tryptophan. L-Serine + Indole <=> L-Tryptophan + H2O (R00674, EC 4.2.1.20). Catalysed by tryptophan synthase alpha chain: HN018_21300; tryptophan synthase beta chain: trpB.
  Pyridoxal phosphate <=> Pyridoxamine phosphate. Pyridoxamine phosphate + H2O + Oxygen <=> Pyridoxal phosphate + Ammonia + Hydrogen peroxide (R00277, EC 1.4.3.5). Catalysed by pyridoxamine 5'-phosphate oxidase: HN018_15450, pdxH.
  Pyridoxamine phosphate <=> Pyridoxamine. ATP + Pyridoxamine <=> ADP + Pyridoxamine phosphate (R02493, EC 2.7.1.35). Catalysed by pyridoxine kinase: pdxY.
  D-Gluconic acid <=> D-Glucono-1,5-lactone. D-Glucono-1,5-lactone + H2O <=> D-Gluconic acid (R01519, EC 3.1.1.17). Catalysed by gluconolactonase: HN018_09290, HN018_10430, HN018_13390, HN018_18060.
  D-Glucono-1,5-lactone <=> beta-D-Glucose. beta-D-Glucose + NAD+ <=> D-Glucono-1,5-lactone + NADH + H+ (R01520, EC 1.1.1.47). Catalysed by glucose 1-dehydrogenase: HN018_11590.
  D-Glucono-1,5-lactone <=> beta-D-Glucose. beta-D-Glucose + NADP+ <=> D-Glucono-1,5-lactone + NADPH + H+ (R01521, EC 1.1.1.47). Catalysed by glucose 1-dehydrogenase: HN018_11590.
  D-Glucono-1,5-lactone <=> D-Glucose. D-Glucose + Ubiquinone <=> D-Glucono-1,5-lactone + Ubiquinol (R06620, EC 1.1.5.2). Catalysed by quinoprotein glucose dehydrogenase: HN018_12680.
  D-Gluconic acid <=> 6-Phospho-D-gluconate. ATP + D-Gluconic acid <=> ADP + 6-Phospho-D-gluconate (R01737, EC 2.7.1.12). Catalysed by gluconokinase: HN018_18955, HN018_25670.
  O-Phospho-L-serine <=> L-Cysteine. O-Phospho-L-serine + Hydrogen sulfide <=> L-Cysteine + Orthophosphate (R07274, EC 2.5.1.47). Catalysed by cysteine synthase: cysK, HN018_14715.
  Thiamine <=> 5-(2-Hydroxyethyl)-4-methylthiazole + 4-Amino-5-hydroxymethyl-2-methylpyrimidine. Thiamine + H2O <=> 4-Amino-5-hydroxymethyl-2-methylpyrimidine + 5-(2-Hydroxyethyl)-4-methylthiazole + H+ (R02133, EC 3.5.99.2). Catalysed by thiaminase (transcriptional activator TenA): HN018_15440, HN018_17990.
  4-Amino-5-aminomethyl-2-methylpyrimidine <=> 4-Amino-5-hydroxymethyl-2-methylpyrimidine. 4-Amino-5-aminomethyl-2-methylpyrimidine + H2O <=> 4-Amino-5-hydroxymethyl-2-methylpyrimidine + Ammonia (R09993, EC 3.5.99.2). Catalysed by thiaminase (transcriptional activator TenA): HN018_15440, HN018_17990.
  Tryptamine <=> Indole-3-acetaldehyde. Tryptamine + H2O + Oxygen <=> Indole-3-acetaldehyde + Ammonia + Hydrogen peroxide (R02173, EC 1.4.3.4). Catalysed by monoamine oxidase: HN018_01170, HN018_08895, HN018_09710.
  Thymidine <=> dTMP. ATP + Thymidine <=> ADP + dTMP (R01567, EC 2.7.1.21). Catalysed by thymidine kinase: HN018_17685.
  dTTP <=> dTMP. dTTP + H2O <=> dTMP + Diphosphate (R11323, EC 3.6.1.9, 3.6.1.-). Catalysed by nucleoside triphosphate diphosphatase: mazG; nucleoside triphosphate pyrophosphatase: maf, HN018_21375.
  7,8-Diaminononanoate <=> 8-Amino-7-(carboxyamino)nonanoate. 7,8-Diaminononanoate + CO2 <=> 8-Amino-7-(carboxyamino)nonanoate (R12933, EC 6.3.3.3). Catalysed by dethiobiotin synthetase: bioD.
  3-Hydroxypimeloyl-CoA <=> 3-Oxopimeloyl-CoA. 3-Hydroxypimeloyl-CoA + NAD+ <=> 3-Oxopimeloyl-CoA + NADH + H+ (R05305, EC 1.1.1.35). Catalysed by 3-hydroxyacyl-CoA dehydrogenase: HN018_21705.
  3-Oxopimeloyl-CoA <=> Glutaryl-CoA. 3-Oxopimeloyl-CoA + CoA <=> Glutaryl-CoA + Acetyl-CoA (R05586, EC 2.3.1.16). Catalysed by acetyl-CoA acyltransferase: HN018_09440, HN018_21710.
  Biotin <=> Biotinyl-5'-AMP. ATP + Biotin <=> Diphosphate + Biotinyl-5'-AMP (R01074, EC 6.3.4.15). Catalysed by BirA family transcriptional regulator, biotin operon repressor / biotin---[acetyl-CoA-carboxylase] ligase: HN018_11110.
  Biotinyl-5'-AMP <=> Holo-[carboxylase]. Biotinyl-5'-AMP + Apo-[carboxylase] <=> AMP + Holo-[carboxylase] (R05145, EC 6.3.4.15). Catalysed by BirA family transcriptional regulator, biotin operon repressor / biotin---[acetyl-CoA-carboxylase] ligase: HN018_11110.
  (S)-Allantoin <=> (R)(-)-Allantoin (R03925, EC 5.1.99.3). Catalysed by allantoin racemase: HN018_03545.
  Allantoate <=> (S)-Ureidoglycine. Allantoate + H2O <=> (S)-Ureidoglycine + Ammonia + CO2 (R02423, EC 3.5.3.9). Catalysed by allantoate deiminase: HN018_19055.
  Urea-1-carboxylate <=> CO2. Urea-1-carboxylate + H2O <=> 2 CO2 + 2 Ammonia (R00005, EC 3.5.1.54). Catalysed by allophanate hydrolase: HN018_03480.
  Urea <=> HCO3-. Urea + 2 H2O <=> HCO3- + 2 Ammonia (R13420, EC 3.5.1.5). Catalysed by urease subunit alpha: ureC (HN018_01220); urease subunit beta: HN018_01215; urease subunit gamma: HN018_01210.
  HCO3- <=> CO2. HCO3- + H+ <=> CO2 + H2O (R10092, EC 4.2.1.1). Catalysed by carbonic anhydrase: HN018_02520, HN018_07865, HN018_12540; carbonic anhydrase: HN018_04330.
  (S)-Ureidoglycine <=> Glycine. (S)-Ureidoglycine + Glyoxylate <=> Glycine + Oxalureate (R10908, EC 2.6.1.112). Catalysed by (S)-ureidoglycine---glyoxylate transaminase: HN018_20575.
  alpha-Maltose 1-phosphate <=> Amylose. alpha-Maltose 1-phosphate + Amylose(n) <=> Orthophosphate + Amylose(n+2) (R09994, EC 2.4.99.16). Catalysed by starch synthase (maltosyl-transferring): HN018_07310.
  Starch <=> alpha-D-Glucose. Starch + H2O <=> D-Glucose + Starch (R01790, EC 3.2.1.3). Catalysed by glucoamylase: HN018_02630.
  Starch <=> Dextrin. Starch <=> Dextrin + Maltose (R02112, EC 3.2.1.1). Catalysed by maltose alpha-D-glucosyltransferase / alpha-amylase: treS (HN018_07305).
  Maltodextrin <=> Maltose. Maltodextrin + H2O <=> Maltose (R11262, EC 3.2.1.1). Catalysed by maltose alpha-D-glucosyltransferase / alpha-amylase: treS.
  Maltose <=> D-Glucose. Maltose + H2O <=> 2 D-Glucose (R00028, EC 3.2.1.20). Catalysed by alpha-glucosidase: HN018_15540.
  Maltose <=> alpha,alpha-Trehalose (R01557, EC 5.4.99.16). Catalysed by maltose alpha-D-glucosyltransferase / alpha-amylase: treS.
  Maltose <=> D-Glucose. Amylose + n D-Glucose <=> n Maltose (R05196, EC 2.4.1.25). Catalysed by 4-alpha-glucanotransferase: malQ.
  S-Adenosyl-L-homocysteine <=> S-Inosyl-L-homocysteine. S-Adenosyl-L-homocysteine + H2O <=> S-Inosyl-L-homocysteine + Ammonia (R00193, EC 3.5.4.28). Catalysed by 5-methylthioadenosine/S-adenosylhomocysteine deaminase: HN018_03550, HN018_14140.
  Naringenin <=> Naringenin 7-O-beta-D-glucoside. Naringenin 7-O-beta-D-glucoside + H2O <=> Naringenin + beta-D-Glucose (R13081, EC 3.2.1.21). Catalysed by beta-glucosidase: HN018_00580, HN018_17460.
  Tyramine <=> 4-Hydroxyphenylacetaldehyde. Tyramine + H2O + Oxygen <=> 4-Hydroxyphenylacetaldehyde + Ammonia + Hydrogen peroxide (R02382, EC 1.4.3.4). Catalysed by monoamine oxidase: HN018_01170, HN018_08895, HN018_09710.
  (S)-4-Hydroxymandelonitrile <=> Dhurrin. Dhurrin + H2O <=> (S)-4-Hydroxymandelonitrile + beta-D-Glucose (R10035, EC 3.2.1.21). Catalysed by beta-glucosidase: HN018_00580, HN018_17460.
  3-Dehydrosphinganine <=> Oxidized ceramide. 3-Dehydrosphinganine + Acyl-CoA <=> Oxidized ceramide + CoA (R13552, EC 2.3.1.-). Catalysed by bacterial ceramide synthase: HN018_18600.
  Reduced FMN <=> Dimethylbenzimidazole. Reduced FMN + Oxygen <=> Dimethylbenzimidazole + D-Erythrose 4-phosphate + H2O (R09083, EC 1.13.11.79). Catalysed by 5,6-dimethylbenzimidazole synthase: bluB (HN018_17760).
  Formaldehyde <=> Formate. Formaldehyde + NAD+ + H2O <=> Formate + NADH + H+ (R00604, EC 1.2.1.46). Catalysed by glutathione-independent formaldehyde dehydrogenase: fdhA (HN018_08430).
  S-(Hydroxymethyl)glutathione <=> S-Formylglutathione. S-(Hydroxymethyl)glutathione + NAD+ <=> S-Formylglutathione + NADH + H+ (R06983, EC 1.1.1.284). Catalysed by S-(hydroxymethyl)glutathione dehydrogenase / alcohol dehydrogenase: HN018_17740.
  S-Formylglutathione <=> Formate. S-Formylglutathione + H2O <=> Formate + Glutathione (R00527, EC 3.1.2.12). Catalysed by S-formylglutathione hydrolase: fghA (HN018_17735).
  D-Galacturonate <=> D-Galactaro-1,5-lactone. D-Galacturonate + NAD+ <=> D-Galactaro-1,5-lactone + NADH + H+ (R10841, EC 1.1.1.203). Catalysed by uronate dehydrogenase: HN018_13365.
  Molybdoenzyme molybdenum cofactor <=> Guanylyl molybdenum cofactor. Molybdoenzyme molybdenum cofactor + GTP <=> Guanylyl molybdenum cofactor + Diphosphate (R11581, EC 2.7.7.77). Catalysed by molybdenum cofactor guanylyltransferase: HN018_08585.
  Molybdoenzyme molybdenum cofactor <=> Cytidylyl molybdenum cofactor. Molybdoenzyme molybdenum cofactor + CTP <=> Cytidylyl molybdenum cofactor + Diphosphate (R11582, EC 2.7.7.76). Catalysed by molybdenum cofactor cytidylyltransferase: HN018_03235.
  Dopamine <=> 3,4-Dihydroxyphenylacetaldehyde. Dopamine + H2O + Oxygen <=> 3,4-Dihydroxyphenylacetaldehyde + Ammonia + Hydrogen peroxide (R04300, EC 1.4.3.4). Catalysed by monoamine oxidase: HN018_01170, HN018_08895, HN018_09710.
  3-Methoxytyramine <=> 3-Methoxy-4-hydroxyphenylacetaldehyde. 3-Methoxytyramine + H2O + Oxygen <=> 3-Methoxy-4-hydroxyphenylacetaldehyde + Hydrogen peroxide + Ammonia (R04890, EC 1.4.3.4). Catalysed by monoamine oxidase: HN018_01170, HN018_08895, HN018_09710.
  5-Oxoproline <=> L-Glutamate. ATP + 5-Oxoproline + 2 H2O <=> ADP + Orthophosphate + L-Glutamate (R00251, EC 3.5.2.9). Catalysed by 5-oxoprolinase (ATP-hydrolysing): HN018_07685.
  Propanoate <=> Propanoyl-CoA. ATP + Propanoate + CoA <=> AMP + Diphosphate + Propanoyl-CoA (R00925, EC 6.2.1.1). Catalysed by acetyl-CoA synthetase: acs.
  Propanoate <=> Propanoyl phosphate. ATP + Propanoate <=> ADP + Propanoyl phosphate (R01353, EC 2.7.2.1). Catalysed by acetate kinase: HN018_01720, HN018_25715.
  D-Tagatose 6-phosphate <=> D-Tagatose 1,6-bisphosphate. D-Tagatose 6-phosphate + ATP <=> D-Tagatose 1,6-bisphosphate + ADP (R03236, EC 2.7.1.11). Catalysed by 6-phosphofructokinase 2: HN018_16160.
  D-Tagatose 6-phosphate <=> D-Tagatose 1,6-bisphosphate. CTP + D-Tagatose 6-phosphate <=> CDP + D-Tagatose 1,6-bisphosphate (R03237, EC 2.7.1.11). Catalysed by 6-phosphofructokinase 2: HN018_16160.
  D-Tagatose 6-phosphate <=> D-Tagatose 1,6-bisphosphate. UTP + D-Tagatose 6-phosphate <=> UDP + D-Tagatose 1,6-bisphosphate (R03238, EC 2.7.1.11). Catalysed by 6-phosphofructokinase 2: HN018_16160.
  D-Tagatose 6-phosphate <=> D-Tagatose 1,6-bisphosphate. ITP + D-Tagatose 6-phosphate <=> IDP + D-Tagatose 1,6-bisphosphate (R03239, EC 2.7.1.11). Catalysed by 6-phosphofructokinase 2: HN018_16160.
  D-Tagatose 6-phosphate <=> D-Fructose 6-phosphate (R11623, EC 5.1.3.40). Catalysed by D-tagatose 6-phosphate 4-epimerase: HN018_13775.
  myo-Inositol 4-phosphate <=> myo-Inositol. myo-Inositol 4-phosphate + H2O <=> myo-Inositol + Orthophosphate (R01186, EC 3.1.3.25). Catalysed by myo-inositol-1(or 4)-monophosphatase: HN018_08355, HN018_16290.
  Glycerone <=> Glycerone phosphate. Phosphoenolpyruvate + Glycerone <=> Pyruvate + Glycerone phosphate (R01012, EC 2.7.1.121). Catalysed by phosphoenolpyruvate---glycerone phosphotransferase subunit DhaK: HN018_01660, HN018_27590; phosphoenolpyruvate---glycerone phosphotransferase subunit DhaL: dhaL (HN018_01655), dhaL (HN018_27595).
  Agmatine <=> N-Carbamoylputrescine. Agmatine + H2O <=> N-Carbamoylputrescine + Ammonia (R01416, EC 3.5.3.12). Catalysed by agmatine deiminase: aguA (HN018_25270).
  N-Carbamoylputrescine <=> Putrescine. N-Carbamoylputrescine + H2O <=> Putrescine + CO2 + Ammonia (R01152, EC 3.5.1.53). Catalysed by N-carbamoylputrescine amidase: aguB (HN018_25265).
  L-Noradrenaline <=> 3,4-Dihydroxymandelaldehyde. L-Noradrenaline + H2O + Oxygen <=> 3,4-Dihydroxymandelaldehyde + Ammonia + Hydrogen peroxide (R02532, EC 1.4.3.4). Catalysed by monoamine oxidase: HN018_01170, HN018_08895, HN018_09710.
  3,4-Dihydroxymandelaldehyde <=> L-Adrenaline. L-Adrenaline + H2O + Oxygen <=> 3,4-Dihydroxymandelaldehyde + Methylamine + Hydrogen peroxide (R02919, EC 1.4.3.4). Catalysed by monoamine oxidase: HN018_01170, HN018_08895, HN018_09710.
  L-Metanephrine <=> 3-Methoxy-4-hydroxyphenylglycolaldehyde. L-Metanephrine + H2O + Oxygen <=> 3-Methoxy-4-hydroxyphenylglycolaldehyde + Hydrogen peroxide + Methylamine (R04894, EC 1.4.3.4). Catalysed by monoamine oxidase: HN018_01170, HN018_08895, HN018_09710.
  3,4-Dihydroxymandelaldehyde <=> 3,4-Dihydroxyphenylethyleneglycol. 3,4-Dihydroxyphenylethyleneglycol + NAD+ <=> 3,4-Dihydroxymandelaldehyde + NADH + H+ (R04880, EC 1.1.1.1). Catalysed by S-(hydroxymethyl)glutathione dehydrogenase / alcohol dehydrogenase: HN018_17740; alcohol dehydrogenase, propanol-preferring: HN018_18250, HN018_25320, adhP.
  L-Normetanephrine <=> 3-Methoxy-4-hydroxyphenylglycolaldehyde. L-Normetanephrine + H2O + Oxygen <=> 3-Methoxy-4-hydroxyphenylglycolaldehyde + Ammonia + Hydrogen peroxide (R04893, EC 1.4.3.4). Catalysed by monoamine oxidase: HN018_01170, HN018_08895, HN018_09710.
  Creatinine <=> Creatine. Creatinine + H2O <=> Creatine (R01884, EC 3.5.2.10). Catalysed by creatinine amidohydrolase: HN018_11565.
  L-Glutamate 5-semialdehyde <=> L-Glutamate. L-Glutamate 5-semialdehyde + NAD+ + H2O <=> L-Glutamate + NADH + H+ (R00245, EC 1.2.1.88). Catalysed by RHH-type transcriptional regulator, proline utilization regulon repressor / proline dehydrogenase / delta 1-pyrroline-5-carboxylate dehydrogenase: putA.
  3'-Phosphoadenylyl sulfate <=> Adenylyl sulfate. 3'-Phosphoadenylyl sulfate + H2O <=> Adenylyl sulfate + Orthophosphate (R00508, EC 3.1.3.7). Catalysed by 3'(2'), 5'-bisphosphate nucleotidase: HN018_05850, cysQ (HN018_14450).
  Galactitol <=> D-Tagatose. Galactitol + NAD+ <=> D-Tagatose + NADH + H+ (R02928, EC 1.1.1.16). Catalysed by galactitol 2-dehydrogenase / sorbitol dehydrogenase: HN018_00185, HN018_13780, HN018_18150.
  D-Tagatose <=> D-Tagatose 6-phosphate. ATP + D-Tagatose <=> ADP + D-Tagatose 6-phosphate (R02927, EC 2.7.1.101). Catalysed by tagatose kinase: HN018_13770.
  UDP-L-arabinose <=> UDP-L-arabinofuranose (R09009, EC 5.4.99.9). Catalysed by UDP-galactopyranose mutase: glf.
  Raffinose <=> Sucrose. Raffinose + H2O <=> D-Galactose + Sucrose (R01103, EC 3.2.1.22). Catalysed by alpha-galactosidase: HN018_11340; alpha-galactosidase: HN018_17715.
  Melibiose <=> D-Glucose. Melibiose + H2O <=> D-Galactose + D-Glucose (R01101, EC 3.2.1.22). Catalysed by alpha-galactosidase: HN018_11340; alpha-galactosidase: HN018_17715.
  D-Gal alpha 1->6D-Gal alpha 1->6D-Glucose <=> D-Galactose. D-Gal alpha 1->6D-Gal alpha 1->6D-Glucose + H2O <=> D-Galactose + Melibiose (R05549, EC 3.2.1.22). Catalysed by alpha-galactosidase: HN018_11340; alpha-galactosidase: HN018_17715.
  Raffinose <=> Stachyose. Stachyose + H2O <=> Raffinose + D-Galactose (R03634, EC 3.2.1.22). Catalysed by alpha-galactosidase: HN018_11340; alpha-galactosidase: HN018_17715.
  sn-Glycerol 3-phosphate <=> Glycerone phosphate. sn-Glycerol 3-phosphate + NAD+ <=> Glycerone phosphate + NADH + H+ (R00842, EC 1.1.1.94). Catalysed by glycerol-3-phosphate dehydrogenase (NAD(P)+): HN018_12350.
  sn-Glycerol 3-phosphate <=> Glycerone phosphate. sn-Glycerol 3-phosphate + NADP+ <=> Glycerone phosphate + NADPH + H+ (R00844, EC 1.1.1.94). Catalysed by glycerol-3-phosphate dehydrogenase (NAD(P)+): HN018_12350.
  sn-Glycerol 3-phosphate <=> Glycerol. ATP + Glycerol <=> ADP + sn-Glycerol 3-phosphate (R00847, EC 2.7.1.30). Catalysed by glycerol kinase: glpK (HN018_07415), HN018_17940.
  sn-Glycerol 3-phosphate <=> Glycerone phosphate. sn-Glycerol 3-phosphate + FAD <=> Glycerone phosphate + FADH2 (R00848, EC 1.1.5.3). Catalysed by glycerol-3-phosphate dehydrogenase: glpD (HN018_07380).
  sn-Glycerol 3-phosphate <=> 1-Acyl-sn-glycerol 3-phosphate. Acyl phosphate + sn-Glycerol 3-phosphate <=> 1-Acyl-sn-glycerol 3-phosphate + Orthophosphate (R12241, EC 2.3.1.275). Catalysed by acyl phosphate:glycerol-3-phosphate acyltransferase: plsY (HN018_17155).
  1,2-Diacyl-sn-glycerol <=> Phosphatidate. ATP + 1,2-Diacyl-sn-glycerol <=> ADP + Phosphatidate (R02240, EC 2.7.1.107). Catalysed by diacylglycerol kinase (ATP): HN018_06230.
  N-Acetyl-D-glucosamine 6-phosphate <=> D-Glucosamine 6-phosphate. N-Acetyl-D-glucosamine 6-phosphate + H2O <=> D-Glucosamine 6-phosphate + Acetate (R02059, EC 3.5.1.25). Catalysed by N-acetylglucosamine-6-phosphate deacetylase: nagA (HN018_21200).
  N-Acetyl-D-glucosamine 6-phosphate <=> N-Acetylmuramic acid 6-phosphate. (R)-Lactate + N-Acetyl-D-glucosamine 6-phosphate <=> N-Acetylmuramic acid 6-phosphate + H2O (R08555, EC 4.2.1.126). Catalysed by N-acetylmuramic acid 6-phosphate etherase: HN018_12830.
  3-(Methylthio)propanoate <=> 1,2-Dihydroxy-5-(methylthio)pent-1-en-3-one. 1,2-Dihydroxy-5-(methylthio)pent-1-en-3-one + Oxygen <=> 3-(Methylthio)propanoate + Formate + CO (R07363, EC 1.13.11.53). Catalysed by 1,2-dihydroxy-3-keto-5-methylthiopentene dioxygenase: HN018_17320.
  Lactosylceramide <=> Globotriaosylceramide. H2O + Globotriaosylceramide <=> D-Galactose + Lactosylceramide (R05961, EC 3.2.1.22). Catalysed by alpha-galactosidase: HN018_11340; alpha-galactosidase: HN018_17715.
  CDP-diacylglycerol <=> Phosphatidylglycerophosphate. CDP-diacylglycerol + sn-Glycerol 3-phosphate <=> CMP + Phosphatidylglycerophosphate (R01801, EC 2.7.8.5). Catalysed by CDP-diacylglycerol---glycerol-3-phosphate 3-phosphatidyltransferase: pgsA (HN018_09590).
  Phosphatidylglycerophosphate <=> Phosphatidylglycerol. Phosphatidylglycerophosphate + H2O <=> Phosphatidylglycerol + Orthophosphate (R02029, EC 3.1.3.27). Catalysed by phosphatidylglycerophosphatase A: HN018_09800.
  Cardiolipin <=> Phosphatidylglycerol. 2 Phosphatidylglycerol <=> Cardiolipin + Glycerol (R07390, EC 2.7.8.-). Catalysed by cardiolipin synthase A/B: HN018_04735, HN018_05820.
  D-Glucose 6-phosphate <=> D-Glucose. ATP + D-Glucose <=> ADP + D-Glucose 6-phosphate (R00299, EC 2.7.1.2). Catalysed by glucokinase: HN018_25635.
  D-Glucose 6-phosphate <=> D-Fructose 6-phosphate (R00771, EC 5.3.1.9). Catalysed by glucose-6-phosphate isomerase, archaeal: HN018_00210, HN018_24350; transaldolase / glucose-6-phosphate isomerase: HN018_18990.
  D-Glucose 6-phosphate <=> 1D-myo-Inositol 3-phosphate (R07324, EC 5.5.1.4). Catalysed by myo-inositol-1-phosphate synthase: HN018_00910.
  Glutathione <=> Cys-Gly. Glutathione + H2O <=> Cys-Gly + L-Glutamate (R00494, EC 3.4.19.13). Catalysed by gamma-glutamyltranspeptidase / glutathione hydrolase: HN018_03985, ggt (HN018_04670), HN018_14350, HN018_15030, HN018_22635.
  Cys-Gly <=> Glycine + L-Cysteine. Cys-Gly + H2O <=> L-Cysteine + Glycine (R00899, EC 3.4.11.1). Catalysed by leucyl aminopeptidase: HN018_05855, HN018_14515.
  Glutathione <=> (5-L-Glutamyl)-L-amino acid. Glutathione + L-Amino acid <=> Cys-Gly + (5-L-Glutamyl)-L-amino acid (R01262, EC 2.3.2.2). Catalysed by gamma-glutamyltranspeptidase / glutathione hydrolase: HN018_03985, ggt, HN018_14350, HN018_15030, HN018_22635.
  Glutathione <=> R-S-Glutathione. RX + Glutathione <=> Halide + R-S-Glutathione (R03522, EC 2.5.1.18). Catalysed by glutathione S-transferase: HN018_07720, HN018_12355, HN018_16225, HN018_19775, HN018_19910, HN018_21470.
  R-S-Glutathione <=> R-S-Cysteinylglycine. R-S-Glutathione + H2O <=> R-S-Cysteinylglycine + L-Glutamate (R03916, EC 2.3.2.2). Catalysed by gamma-glutamyltranspeptidase / glutathione hydrolase: HN018_03985, ggt, HN018_14350, HN018_15030, HN018_22635.
  R-S-Cysteinylglycine <=> S-Substituted L-cysteine. R-S-Cysteinylglycine + H2O <=> S-Substituted L-cysteine + Glycine (R04951, EC 3.4.11.1). Catalysed by leucyl aminopeptidase: HN018_05855, HN018_14515.
  Glutathione disulfide <=> Glutathione. 2 Glutathione + NADP+ <=> Glutathione disulfide + NADPH + H+ (R00115, EC 1.8.1.7). Catalysed by glutathione reductase (NADPH): gorA (HN018_13705).
  Glutathione disulfide <=> Glutathione. Hydrogen peroxide + 2 Glutathione <=> Glutathione disulfide + 2 H2O (R00274, EC 1.11.1.9). Catalysed by glutathione peroxidase: HN018_12585, HN018_17045.
  L-Fucono-1,5-lactone <=> L-Fuconate. L-Fucono-1,5-lactone + H2O <=> L-Fuconate (R10689, EC 3.1.1.120). Catalysed by L-fucono-1,5-lactonase: HN018_02415.
  Nitroalkane <=> Nitrite. Ethylnitronate + Oxygen + Reduced FMN <=> Acetaldehyde + Nitrite + FMN + H2O (R00025, EC 1.13.12.16). Catalysed by nitronate monooxygenase: HN018_13835, HN018_21785.
